Path2Models BMID000000142072: Pentose phosphate pathway
Organism: Streptococcus gallolyticus (strain ATCC 43143 / F-1867)
17 reactions and 16 genes.
The model assigns no subsystems; reactions are grouped by the KEGG pathway of their KEGG reaction, so a group may be only a fragment of its pathway. Arrows are two-way because the pipeline did not curate directions.

- D-fructofuranose 1,6-bisphosphate(4-) ⇌ D-glyceraldehyde 3-phosphate + glycerone phosphate in the intracellular. D-fructose-1,6-bisphosphate D-glyceraldehyde-3-phosphate-lyase (glycerone-phosphate-forming) (EC 4.1.2.13), encoded by SGGB_0328. KEGG R01068, R01070.
- pyruvate + D-glyceraldehyde 3-phosphate ⇌ 2-dehydro-3-deoxy-6-phosphonato-D-gluconate(3-) in the intracellular. 2-dehydro-3-deoxy-D-gluconate-6-phosphate D-glyceraldehyde-3-phosphate-lyase (EC 4.1.2.-, 4.1.2.14), encoded by SGGB_2098. KEGG R05605.
- D-glyceraldehyde 3-phosphate + acetaldehyde ⇌ 2-deoxy-D-ribofuranose 5-phosphate(2-) in the intracellular. 2-deoxy-D-ribose-5-phosphate acetaldehyde-lyase (D-glyceraldehyde-3-phosphate-forming) (EC 4.1.2.4), encoded by SGGB_1127. KEGG R01066.
- 2-deoxy-alpha-D-ribose 1-phosphate(2-) ⇌ 2-deoxy-D-ribofuranose 5-phosphate(2-) in the intracellular. 2-deoxy-D-ribose 1-phosphate 1,5-phosphomutase (EC 5.4.2.7), encoded by SGGB_0921. KEGG R02749.
- sedoheptulose 7-phosphate(2-) + D-glyceraldehyde 3-phosphate ⇌ D-xylulose 5-phosphate(2-) + D-ribose 5-phosphate in the intracellular. Sedoheptulose-7-phosphate:D-glyceraldehyde-3-phosphate glycolaldehyde transferase (EC 2.2.1.1), encoded by SGGB_0431 or SGGB_2094. KEGG R01641.
- H(+) + AMP + 5-phosphoribosyl diphosphate ⇌ ATP + D-ribose 5-phosphate in the intracellular. ATP:D-ribose-5-phosphate diphosphotransferase (EC 2.7.6.1), encoded by SGGB_0019 or SGGB_1003. KEGG R01049.
- alpha-D-ribose 1-phosphate(2-) ⇌ D-ribose 5-phosphate in the intracellular. D-Ribose 1,5-phosphomutase (EC 5.4.2.2, 5.4.2.7), encoded by SGGB_0921 or SGGB_1113. KEGG R01057.
- D-ribulose 5-phosphate(2-) ⇌ D-ribose 5-phosphate in the intracellular. D-ribose-5-phosphate aldose-ketose-isomerase (EC 5.3.1.20, 5.3.1.6), encoded by SGGB_0920 or SGGB_1965. KEGG R01056.
- D-xylulose 5-phosphate(2-) ⇌ D-ribulose 5-phosphate(2-) in the intracellular. D-Ribulose-5-phosphate 3-epimerase (EC 5.1.3.1), encoded by SGGB_1988. KEGG R01529.
- D-xylulose 5-phosphate(2-) + D-erythrose 4-phosphate(2-) ⇌ D-glyceraldehyde 3-phosphate + beta-D-fructofuranose 6-phosphate(2-) in the intracellular. D-Fructose 6-phosphate:D-glyceraldehyde-3-phosphate glycolaldehyde transferase (EC 2.2.1.1), encoded by SGGB_0431 or SGGB_2094. KEGG R01067, R01830.
- D-erythrose 4-phosphate(2-) + beta-D-fructofuranose 6-phosphate(2-) ⇌ sedoheptulose 7-phosphate(2-) + D-glyceraldehyde 3-phosphate in the intracellular. sedoheptulose-7-phosphate:D-glyceraldehyde-3-phosphate glyceronetransferase (EC 2.2.1.2), encoded by SGGB_0430. KEGG R01827, R08575.
- H(+) + D-fructofuranose 1,6-bisphosphate(4-) + ADP ⇌ ATP + beta-D-fructofuranose 6-phosphate(2-) in the intracellular. ATP:D-fructose-6-phosphate 1-phosphotransferase (EC 2.7.1.11), encoded by SGGB_0978. KEGG R00756, R04779.
- beta-D-fructofuranose 6-phosphate(2-) ⇌ alpha-D-glucose 6-phosphate(2-) in the intracellular. alpha-D-Glucose 6-phosphate ketol-isomerase (EC 5.3.1.9), encoded by SGGB_2082. KEGG R02740.
- alpha-D-glucose 6-phosphate(2-) ⇌ beta-D-glucose 6-phosphate(2-) in the intracellular. alpha-D-Glucose 6-phosphate ketol-isomerase (EC 5.1.3.15, 5.3.1.9), encoded by SGGB_2082. KEGG R02739.
- beta-D-fructofuranose 6-phosphate(2-) ⇌ D-arabino-hex-3-ulose 6-phosphate(2-) in the intracellular. D-arabino-hex-3-ulose-6-phosphate isomerase (EC 5.3.1.27), encoded by SGGB_1961. KEGG R05339, R09780.
- H2O + D-fructofuranose 1,6-bisphosphate(4-) ⇌ beta-D-fructofuranose 6-phosphate(2-) + phosphate in the intracellular. D-Fructose-1,6-bisphosphate 1-phosphohydrolase (EC 3.1.3.11), encoded by SGGB_0978. KEGG R00762, R04780.
- H(+) + AMP + D-fructofuranose 1,6-bisphosphate(4-) ⇌ ADP + beta-D-fructofuranose 6-phosphate(2-) in the intracellular. ADP:D-fructose-6-phosphate 1-phosphotransferase (EC 2.7.1.146), encoded by SGGB_0978. KEGG R05805, R09084.